alkane biosynthesis I in an organism or community that the file does not name
Subsystem of SGB_006 (petemeng/metagenomics-best-practices), a genome-scale metabolic model of an organism or community that the file does not name. It holds 4 reactions and 1 gene.

- ATP + ACP + Myristic acid => PPi + H+ + AMP + Myristoyl-ACP in the cytosol. myristate-[acyl-carrier-protein] ligase (EC 6.2.1.20), encoded by SGB_006__k141_26827_2.
- ATP + ACP + ddca => PPi + H+ + AMP + Dodecanoyl-ACP in the cytosol. laurate-[acyl-carrier-protein] ligase (EC 6.2.1.20), encoded by SGB_006__k141_26827_2.
- ATP + ACP + Decanoate => PPi + H+ + AMP + Decanoyl-ACP in the cytosol. acyl-[acyl-carrier-protein] synthetase  (n-C10:0) (EC 6.2.1.20), encoded by SGB_006__k141_26827_2.
- ATP + ACP + octanoate => PPi + H+ + AMP + Octanoyl-ACP in the cytosol. acyl-[acyl-carrier-protein] synthetase  (n-C8:0) (EC 6.2.1.20), encoded by SGB_006__k141_26827_2.